Carbon fixation pathways in prokaryotes in Mycobacterium saskatchewanense
Subsystem of 220927.3 (emmamglass/ProbioticsAndWomensHealth), a genome-scale metabolic model of Mycobacterium saskatchewanense. It holds 4 reactions and 13 genes.
The model file names no subsystems; reactions are grouped by the subsystem or pathway that their identifiers have in BiGG, VMH, KEGG or MetaCyc, so a group may be only a fragment of its pathway.
The model names genes by KEGG entries, such as rca:Rcas_0910. These are probably homologs, not this organism's own genes.

reaction | equation | compartment | EC | gene rule | PMID
rxn00286_c: Succinyl-Coa:Malate Coa-Transferase | L-Malate + Succinyl-CoA <=> Malyl-CoA + Succinate | cytosol | 2.8.3.-, 2.8.3.22 | rca:Rcas_0910 or app:CAP2UW1_2506 | -
rxn35427_c: Propanoyl-Coa:Nadp+ 2-Oxidoreductase, Nucleus | NADP + Propionyl-CoA <=> NADPH + H+ + Acrylyl-CoA | cytosol | 1.3.1.-, 1.3.1.84 | pig:EGT29_20960 or cfus:CYFUS_007357 or mbd:MEBOL_000911 or sur:STAUR_8160 or mmas:MYMAC_004185 or mmal:CKJ54_18385 or pfs:PFLU_2204 | -
rxn16143_c: Mesaconyl-Coa C1,C4-Coa-Mutase | Mesaconyl-CoA <=> (E)-3-carboxybut-2-enoyl-CoA | cytosol | 2.8.3.-, 5.4.1.3 | mpa:MAP_2406c | -
rxn16142_c: (3S)-citramalyl-CoA hydro-lyase (mesaconyl-C4-CoA-forming) | (E)-3-carboxybut-2-enoyl-CoA + H2O <=> L-Citramalyl-CoA | cytosol | 4.2.1.153 | mva:Mvan_0531 or hak:KO116_00799 or spht:K426_23319 | -